Butanoate metabolism in Homo sapiens
Subsystem of ecModel (SysBioChalmers/EnzymeConstrained_humanModels), a genome-scale metabolic model of Homo sapiens. It holds 26 reactions and 15 genes.

1. (No1) (HMR_1436No1)
   acetoacetate [cytosol] + ATP [cytosol] + CoA [cytosol] + 6.3371e-05 prot_Q86V21 [extracellular] -> acetoacetyl-CoA [cytosol] + AMP [cytosol] + PPi [cytosol]
   Genes: AACS

2. (No1) (HMR_1434No1)
   acetoacetyl-CoA [cytosol] + CoA [cytosol] + 9.4162e-06 prot_Q9BWD1 [extracellular] -> 2 acetyl-CoA [cytosol]
   Genes: ACAT2

3. (reversible) (No1) (HMR_1434_REVNo1)
   2 acetyl-CoA [cytosol] + 3.0864e-07 prot_Q9BWD1 [extracellular] -> acetoacetyl-CoA [cytosol] + CoA [cytosol]
   Genes: ACAT2

4. (arm) (arm_HMR_3163)
   butyryl-CoA + FAD -> pmet_HMR_3163  (mitochondria)
   Genes: ACAD10 or ACADM or ACADS or ACAD8 or ACAD9 or ACADSB or ACAD11

5. (No1) (HMR_3163No1)
   2.8637e-08 prot_Q6JQN1 [extracellular] + pmet_HMR_3163 [mitochondria] -> crotonyl-CoA [mitochondria] + FADH2 [mitochondria]
   Genes: ACAD10

6. (reversible) (HMR_7709_REV), EC 4.2.1.55
   crotonyl-CoA + H2O -> (R)-3-hydroxybutanoyl-CoA  (mitochondria)
   Genes: ECHDC2

7. HMR_7709, EC 4.2.1.55
   (R)-3-hydroxybutanoyl-CoA -> crotonyl-CoA + H2O  (mitochondria)
   Genes: ECHDC2

8. (No2) (HMR_3163No2)
   1.4468e-05 prot_P11310 [extracellular] + pmet_HMR_3163 [mitochondria] -> crotonyl-CoA [mitochondria] + FADH2 [mitochondria]
   Genes: ACADM

9. (No3) (HMR_3163No3)
   1.3355e-05 prot_P16219 [extracellular] + pmet_HMR_3163 [mitochondria] -> crotonyl-CoA [mitochondria] + FADH2 [mitochondria]
   Genes: ACADS

10. (No4) (HMR_3163No4)
   2.8637e-08 prot_Q9UKU7 [extracellular] + pmet_HMR_3163 [mitochondria] -> crotonyl-CoA [mitochondria] + FADH2 [mitochondria]
   Genes: ACAD8

11. (No5) (HMR_3163No5)
   2.8637e-08 prot_Q9H845 [extracellular] + pmet_HMR_3163 [mitochondria] -> crotonyl-CoA [mitochondria] + FADH2 [mitochondria]
   Genes: ACAD9

12. (No6) (HMR_3163No6)
   1.3355e-05 prot_P45954 [extracellular] + pmet_HMR_3163 [mitochondria] -> crotonyl-CoA [mitochondria] + FADH2 [mitochondria]
   Genes: ACADSB

13. (No7) (HMR_3163No7)
   2.8637e-08 prot_Q709F0 [extracellular] + pmet_HMR_3163 [mitochondria] -> crotonyl-CoA [mitochondria] + FADH2 [mitochondria]
   Genes: ACAD11

14. (No1) (HMR_4604No1)
   acetoacetyl-CoA [peroxisome] + acetyl-CoA [peroxisome] + H2O [peroxisome] + 0.0066613 prot_Q01581 [extracellular] -> CoA [peroxisome] + H+ [peroxisome] + HMG-CoA [peroxisome]
   Genes: HMGCS1

15. (arm) (arm_HMR_4461)
   (R)-3-hydroxybutanoate + NAD+ -> pmet_HMR_4461  (mitochondria)
   Genes: BDH1 or BDH2

16. (No1) (HMR_4461No1)
   pmet_HMR_4461 [mitochondria] + 2.01e-07 prot_Q02338 [extracellular] -> acetoacetate [mitochondria] + H+ [mitochondria] + NADH [mitochondria]
   Genes: BDH1

17. (reversible) (arm) (arm_HMR_4461_REV)
   acetoacetate + H+ + NADH -> pmet_HMR_4461_REV  (mitochondria)
   Genes: BDH1 or BDH2

18. (reversible) (No1) (HMR_4461_REVNo1)
   3.7538e-07 prot_Q02338 [extracellular] + pmet_HMR_4461_REV [mitochondria] -> (R)-3-hydroxybutanoate [mitochondria] + NAD+ [mitochondria]
   Genes: BDH1

19. (reversible) (No2) (HMR_4461_REVNo2)
   3.7538e-07 prot_Q9BUT1 [extracellular] + pmet_HMR_4461_REV [mitochondria] -> (R)-3-hydroxybutanoate [mitochondria] + NAD+ [mitochondria]
   Genes: BDH2

20. (No2) (HMR_4461No2)
   2.01e-07 prot_Q9BUT1 [extracellular] + pmet_HMR_4461 [mitochondria] -> acetoacetate [mitochondria] + H+ [mitochondria] + NADH [mitochondria]
   Genes: BDH2

21. (arm) (arm_HMR_5351)
   2-hydroxybutyrate + NAD+ -> pmet_HMR_5351  (cytosol)
   Genes: LDHB or UEVLD

22. (No1) (HMR_5351No1)
   4.6296e-06 prot_P07195 [extracellular] + pmet_HMR_5351 [cytosol] -> 2-oxobutyrate [cytosol] + H+ [cytosol] + NADH [cytosol]
   Genes: LDHB

23. (reversible) (arm) (arm_HMR_5351_REV)
   2-oxobutyrate + H+ + NADH -> pmet_HMR_5351_REV  (cytosol)
   Genes: LDHB or UEVLD

24. (reversible) (No1) (HMR_5351_REVNo1)
   1.0415e-06 prot_P07195 [extracellular] + pmet_HMR_5351_REV [cytosol] -> 2-hydroxybutyrate [cytosol] + NAD+ [cytosol]
   Genes: LDHB

25. (reversible) (No2) (HMR_5351_REVNo2)
   1.0415e-06 prot_Q8IX04 [extracellular] + pmet_HMR_5351_REV [cytosol] -> 2-hydroxybutyrate [cytosol] + NAD+ [cytosol]
   Genes: UEVLD

26. (No2) (HMR_5351No2)
   4.6296e-06 prot_Q8IX04 [extracellular] + pmet_HMR_5351 [cytosol] -> 2-oxobutyrate [cytosol] + H+ [cytosol] + NADH [cytosol]
   Genes: UEVLD

Genes: ECHDC2, ACAT2, AACS, ACAD10, ACADM, ACADS, ACAD8, ACAD9, ACADSB, ACAD11, BDH1, BDH2, HMGCS1, LDHB, UEVLD